One subsystem of R_gnavus (DriesClose/Validation-PaRMMoSaHN), a genome-scale metabolic model of an organism or community that the file does not name: 3 reactions and 29 genes.

1. ATP phosphohydrolase (protein-secreting), EC 7.1.2.2, 3.6.3.14
   H2O + ATP => Phosphate + H+ + ADP  (cytosol)
   Genes: ((BPNJPA_13675 or BPNJPA_14265 or BPNJPA_14785) and BPNJPA_14775) or BPNJPA_01335 or BPNJPA_03120 or BPNJPA_03180 or BPNJPA_03185 or BPNJPA_04780 or BPNJPA_08015 or BPNJPA_08020 or BPNJPA_08890 or BPNJPA_08895 or BPNJPA_09160 or BPNJPA_10130 or BPNJPA_11895 or BPNJPA_11900 or BPNJPA_12110 or BPNJPA_13490 or BPNJPA_13495 or BPNJPA_14625 or BPNJPA_14630 or BPNJPA_15245

2. phosphate-transporting ATPase, EC 3.6.3.27, 3.A.1.7.-, 7.3.2.1
   H2O [cytosol] + ATP [cytosol] + Phosphate [extracellular space] => 2 Phosphate [cytosol] + H+ [cytosol] + ADP [cytosol]
   Genes: BPNJPA_03120 or BPNJPA_06115 or BPNJPA_12110 or BPNJPA_15245

3. ATP phosphohydrolase (ferric-ion-transporting), EC 3.6.3.30, 7.2.2.e
   H2O [cytosol] + ATP [cytosol] + fe3 [extracellular space] => Phosphate [cytosol] + H+ [cytosol] + ADP [cytosol] + fe3 [cytosol]
   Genes: BPNJPA_03120 or BPNJPA_04740 or BPNJPA_04780 or BPNJPA_05300 or BPNJPA_07165 or BPNJPA_08210 or BPNJPA_09160 or BPNJPA_09745 or BPNJPA_11895 or BPNJPA_14625

Subsystem: arsenate detoxification I